Carbon fixation in photosynthetic organisms - Helicobacter pylori 52
KEGG pathway hpz00710
Organism: Helicobacter pylori 52 (Prokaryotes > Bacteria > Campylobacterota > Helicobacter)
Projected from a reference pathway through KEGG orthologs, so not all of it need apply to this organism.
Class: Metabolism > Energy metabolism

Reductive pentose phosphate cycle (Calvin cycle) (module M00165, partly present):
1. CO2 + D-Ribulose 1,5-bisphosphate => 3-Phospho-D-glycerate. Reaction R00024. No gene is listed for this step.
2. 3-Phospho-D-glycerate => 3-Phospho-D-glyceroyl phosphate. ATP + 3-Phospho-D-glycerate <=> ADP + 3-Phospho-D-glyceroyl phosphate (R01512, EC 2.7.2.3). Catalysed by phosphoglycerate kinase: pgk (HPKB_0056).
3. 3-Phospho-D-glyceroyl phosphate => D-Glyceraldehyde 3-phosphate. D-Glyceraldehyde 3-phosphate + Orthophosphate + NAD+ <=> 3-Phospho-D-glyceroyl phosphate + NADH + H+ (R01061, EC 1.2.1.12). Catalysed by glyceraldehyde 3-phosphate dehydrogenase (phosphorylating): HPKB_0055, gapA (HPKB_0889).
4. D-Glyceraldehyde 3-phosphate <=> Glycerone phosphate (R01015, EC 5.3.1.1). Catalysed by triosephosphate isomerase (TIM): tpiA (HPKB_0202).
5. D-Glyceraldehyde 3-phosphate + Glycerone phosphate => D-Fructose 1,6-bisphosphate. D-Fructose 1,6-bisphosphate <=> Glycerone phosphate + D-Glyceraldehyde 3-phosphate (R01068, EC 4.1.2.13). Catalysed by fructose-bisphosphate aldolase, class II: fba (HPKB_0183).
6. D-Fructose 1,6-bisphosphate => D-Fructose 6-phosphate. D-Fructose 1,6-bisphosphate + H2O <=> D-Fructose 6-phosphate + Orthophosphate (R00762, EC 3.1.3.11). Catalysed by fructose-1,6-bisphosphatase I: HPKB_1454.
7. D-Fructose 6-phosphate + D-Glyceraldehyde 3-phosphate <=> D-Erythrose 4-phosphate + D-Xylulose 5-phosphate (R01067, EC 2.2.1.1). Catalysed by transketolase: tktA (HPKB_0365).
8. D-Erythrose 4-phosphate + Glycerone phosphate => Sedoheptulose 1,7-bisphosphate. Sedoheptulose 1,7-bisphosphate <=> Glycerone phosphate + D-Erythrose 4-phosphate (R01829, EC 4.1.2.13). Catalysed by fructose-bisphosphate aldolase, class II: fba.
9. From the product of step 7: D-Erythrose 4-phosphate + D-Fructose 6-phosphate => Sedoheptulose 7-phosphate + D-Glyceraldehyde 3-phosphate. Sedoheptulose 7-phosphate + D-Glyceraldehyde 3-phosphate <=> D-Erythrose 4-phosphate + D-Fructose 6-phosphate (R08575, EC 2.2.1.2). Catalysed by transaldolase: HPKB_1399.
10. From the product of step 8: Sedoheptulose 1,7-bisphosphate => Sedoheptulose 7-phosphate. Reaction R01845. No gene is listed for this step.
11. Sedoheptulose 7-phosphate + D-Glyceraldehyde 3-phosphate <=> D-Ribose 5-phosphate + D-Xylulose 5-phosphate (R01641, EC 2.2.1.1). Catalysed by transketolase: tktA.
12. D-Ribose 5-phosphate <=> D-Ribulose 5-phosphate (R01056, EC 5.3.1.6). Catalysed by ribose 5-phosphate isomerase B: rpiB (HPKB_0770).
13. From the product of step 11: D-Xylulose 5-phosphate => D-Ribulose 5-phosphate. D-Ribulose 5-phosphate <=> D-Xylulose 5-phosphate (R01529, EC 5.1.3.1). Catalysed by ribulose-phosphate 3-epimerase: rpe (HPKB_1453).
14. D-Ribulose 5-phosphate => D-Ribulose 1,5-bisphosphate. Reaction R01523. No gene is listed for this step.
